Styrene degradation - Bacillus sp. SB49
KEGG pathway basb00643
Organism: Bacillus sp. SB49 (Prokaryotes > Bacteria > Bacilli > Bacillus)
Derived from the reference map by orthology, which does not show that the pathway is active here.
Class: Metabolism > Xenobiotics biodegradation and metabolism

Reactions
* Acrylamide => Acrylic acid. Acrylic acid + Ammonia <=> Acrylamide + H2O (R05551, EC 3.5.1.4). Catalysed by amidase: M662_07820, M662_14525.
* 3-Vinylcatechol => 2-Hydroxy-6-oxoocta-2,4,7-trienoate. 3-Vinylcatechol + Oxygen <=> 2-Hydroxy-6-oxoocta-2,4,7-trienoate (R05404, EC 1.13.11.2). Catalysed by catechol 2,3-dioxygenase: M662_11225.
* 2-Phenylacetamide => Phenylacetic acid. 2-Phenylacetamide + H2O <=> Phenylacetic acid + Ammonia (R02540, EC 3.5.1.4). Catalysed by amidase: M662_07820, M662_14525.
